inosine 5'-phosphate degradation in an organism or community that the file does not name
Subsystem of Fischerella-sp-NIES-3754 (paromita98/RECONSTRUCTION-OF-GENOME-SCALE-METABOLIC-MODEL), a genome-scale metabolic model of an organism or community that the file does not name. It holds 28 reactions and 2 genes.

- H2O + AMP => Phosphate + Adenosine in the cytosol. Adenosine 5'-monophosphate phosphohydrolase (EC 3.1.3.5), encoded by NZ_AP017305_1_5459345_5458563. KEGG R00183; MetaNetX MNXR102037.
- Phosphate + Adenosine <=> Adenine + Ribose 1-phosphate in the cytosol. Adenosine:phosphate alpha-D-ribosyltransferase (EC 2.4.2.1), encoded by NZ_AP017305_1_4699021_4699803. KEGG R01561; MetaNetX MNXR103343.
- Phosphate + Deoxyadenosine <=> Adenine + deoxyribose-1-phosphate in the cytosol. Deoxyadenosine:orthophosphate ribosyltransferase (EC 2.4.2.1), encoded by NZ_AP017305_1_4699021_4699803. KEGG R02557; MetaNetX MNXR103344.
- Phosphate + Deoxyguanosine <=> Guanine + deoxyribose-1-phosphate in the cytosol. Deoxyguanosine:orthophosphate ribosyltransferase (EC 2.4.2.1), encoded by NZ_AP017305_1_4699021_4699803. KEGG R01969; MetaNetX MNXR103346.
- Phosphate + Guanosine <=> Ribose 1-phosphate + Guanine in the cytosol. guanosine:phosphate alpha-D-ribosyltransferase (EC 2.4.2.1), encoded by NZ_AP017305_1_4699021_4699803. KEGG R02147; MetaNetX MNXR103345.
- Phosphate + Inosine <=> Ribose 1-phosphate + HYXN in the cytosol. inosine:phosphate alpha-D-ribosyltransferase (EC 2.4.2.1), encoded by NZ_AP017305_1_4699021_4699803. KEGG R01863; MetaNetX MNXR103347.
- Phosphate + Deoxyinosine <=> HYXN + deoxyribose-1-phosphate in the cytosol. Deoxyinosine:orthophosphate ribosyltransferase (EC 2.4.2.1), encoded by NZ_AP017305_1_4699021_4699803. KEGG R02748; MetaNetX MNXR103348.
- Phosphate + Deoxyuridine <=> Uracil + deoxyribose-1-phosphate in the cytosol. deoxyuridine:orthophosphate 2-deoxy-D-ribosyltransferase (EC 2.4.2.1), encoded by NZ_AP017305_1_4699021_4699803. KEGG R02484; MetaNetX MNXR97818.
- Phosphate + Nebularine <=> Ribose 1-phosphate + Purine in the cytosol. purine-nucleoside:phosphate ribosyltransferase (EC 2.4.2.1), encoded by NZ_AP017305_1_4699021_4699803. KEGG R08368; MetaNetX MNXR103350.
- H2O + CMP => Phosphate + Cytidine in the cytosol. Cytidine-5'-monophosphate phosphohydrolase (EC 3.1.3.5), encoded by NZ_AP017305_1_5459345_5458563. KEGG R00511; MetaNetX MNXR102034.
- H2O + UMP => Phosphate + Uridine in the cytosol. Uridine 5'-monophosphate phosphohydrolase (EC 3.1.3.5), encoded by NZ_AP017305_1_5459345_5458563. KEGG R00963; MetaNetX MNXR102032.
- H2O + IMP => Phosphate + Inosine in the cytosol. Inosine 5'-monophosphate phosphohydrolase (EC 3.1.3.5), encoded by NZ_AP017305_1_5459345_5458563. KEGG R01126; MetaNetX MNXR102030.
- H2O + NAD + IMP <=> H+ + NADH + XMP in the cytosol. IMP:NAD+ oxidoreductase (EC 1.1.1.205, 1.2.1.14), no gene assigned. KEGG R01130; MetaNetX MNXR100830.
- H2O + XMP => Phosphate + Xanthosine in the cytosol. Xanthosine 5'-phosphate phosphohydrolase (EC 3.1.3.5), encoded by NZ_AP017305_1_5459345_5458563. KEGG R02719; MetaNetX MNXR102029.
- Phosphate + Xanthosine => Ribose 1-phosphate + XAN in the cytosol. Xanthosine:orthophosphate ribosyltransferase (EC 2.4.2.1), encoded by NZ_AP017305_1_4699021_4699803. KEGG R02297; MetaNetX MNXR103349.
- H2O + GMP => Phosphate + Guanosine in the cytosol. Guanosine 5'-monophosphate phosphohydrolase (EC 3.1.3.5), encoded by NZ_AP017305_1_5459345_5458563. KEGG R01227; MetaNetX MNXR100381.
- H2O + dTMP => Phosphate + Thymidine in the cytosol. Thymidylate 5'-phosphohydrolase (EC 3.1.3.5), encoded by NZ_AP017305_1_5459345_5458563. KEGG R01569; MetaNetX MNXR102035.
- H2O + dCMP => Phosphate + Deoxycytidine in the cytosol. 2'-Deoxycytidine 5'-monophosphate phosphohydrolase (EC 3.1.3.5), encoded by NZ_AP017305_1_5459345_5458563. KEGG R01664; MetaNetX MNXR102033.
- H2O + dGMP => Phosphate + Deoxyguanosine in the cytosol. 2'-Deoxyguanosine 5'-monophosphate phosphohydrolase (EC 3.1.3.5), encoded by NZ_AP017305_1_5459345_5458563. KEGG R01968; MetaNetX MNXR102038.
- H2O + dAMP => Phosphate + Deoxyadenosine in the cytosol. 2'-Deoxyadenosine 5'-monophosphate phosphohydrolase (EC 3.1.3.5), encoded by NZ_AP017305_1_5459345_5458563. KEGG R02088; MetaNetX MNXR102036.
- H2O + dUMP => Phosphate + Deoxyuridine in the cytosol. 2'-Deoxyuridine 5'-monophosphate phosphohydrolase (EC 3.1.3.5), encoded by NZ_AP017305_1_5459345_5458563. KEGG R02102; MetaNetX MNXR102028.
- H2O + Nicotinamide ribonucleotide => Phosphate + N-Ribosylnicotinamide in the cytosol. Nicotinamide ribonucleotide phosphohydrolase (EC 3.1.3.5), encoded by NZ_AP017305_1_5459345_5458563. KEGG R02323; MetaNetX MNXR101970.
- Phosphate + N-Ribosylnicotinamide => H+ + Ribose 1-phosphate + Nicotinamide in the cytosol. N-Ribosylnicotinamide:orthophosphate ribosyltransferase (EC 2.4.2.1), encoded by NZ_AP017305_1_4699021_4699803. KEGG R02294; MetaNetX MNXR103048.
- H2O + Nicotinate ribonucleotide => Phosphate + Nicotinate D-ribonucleoside in the cytosol. Nicotinate D-ribonucleotide phosphohydrolase (EC 3.1.3.5), encoded by NZ_AP017305_1_5459345_5458563. KEGG R03346; MetaNetX MNXR102027.
- Phosphate + Nicotinate D-ribonucleoside => H+ + Ribose 1-phosphate + Niacin in the cytosol. Nicotinate D-ribonucleoside:orthophosphate ribosyltransferase (EC 2.4.2.1), encoded by NZ_AP017305_1_4699021_4699803. KEGG R02295; MetaNetX MNXR102011.
- H2O + 5'-Ribonucleotide => Phosphate + H+ + Ribonucleoside in the cytosol. 5'-ribonucleotide phosphohydrolase (EC 3.1.3.5), encoded by NZ_AP017305_1_5459345_5458563. KEGG R07297; MetaNetX MNXR110972.
- H2O + dIMP => Phosphate + Deoxyinosine in the cytosol. 5'-nucleotidase (dIMP) (EC 3.1.3.5), encoded by NZ_AP017305_1_5459345_5458563.
- H2O + NAD + 6-Thioinosine 5'-monophosphate <=> H+ + NADH + 6-Thioxanthine 5'-monophosphate in the cytosol. 6-thioinosine 5'-monophosphate:NAD+ oxidoreductase (EC 1.1.1.205, 1.2.1.14), no gene assigned. KEGG R08240; MetaNetX MNXR95106.